Tryptophan metabolism in Escherichia coli DEC5A
Subsystem of AGORA2 Escherichia coli DEC5A, a genome-scale metabolic model of Escherichia coli DEC5A, version 2.01. It holds 18 reactions and 25 genes.

1. 5-Hydroxy-L-Tryptophan Decarboxy-Lyase, EC 4.1.1.28
   5-hydroxy-L-tryptophan + H+ → CO2 + Serotonin  (cytosol)
   Genes: WP_001005582.1 or ECDEC5A_RS02990

2. 5-Hydroxykynurenamine Decarboxy-Lyase, EC 4.1.1.28
   5-hydroxykynurenine + H+ → 5-Hydroxykynurenamine + CO2  (cytosol)
   Genes: ECDEC5A_RS02990 or WP_001005582.1

3. Acetyl Coenzyme A C-Acetyltransferase, EC 2.3.1.9
   2 Acetyl-CoA ⇌ Acetoacetyl-CoA + CoA  (cytosol)
   Genes: (ECDEC5A_RS11085 or ECDEC5A_RS03580 or WP_000438736.1 or WP_000531971.1) or (ECDEC5A_RS08870 or ECDEC5A_RS11085 or WP_000656027.1 or ECDEC5A_RS03580)

4. anthranilate synthase, EC 4.1.3.27
   chorismate + L-glutamine → anthranilate + L-glutamate + H+ + Pyruvate  (cytosol)
   Genes: 868155.3.1446_2_5.peg or 868155.3.1447_1.peg

5. anthranilate phosphoribosyltransferase, EC 2.4.2.18
   anthranilate + 5-Phospho-alpha-D-ribose 1-diphosphate → Diphosphate + N-(5-Phospho-D-ribosyl)anthranilate  (cytosol)
   Genes: 868155.3.1446_2_5.peg

6. phosphoribosylanthranilate isomerase, EC 5.3.1.24
   N-(5-Phospho-D-ribosyl)anthranilate ⇌ 1-(2-Carboxyphenylamino)-1-deoxy-D-ribulose 5-phosphate  (cytosol)
   Genes: 868155.3.1445_9_6.peg

7. indole-3-glycerol-phosphate synthase, EC 4.1.1.48
   1-(2-Carboxyphenylamino)-1-deoxy-D-ribulose 5-phosphate + H+ → C-(3-Indolyl)-glycerol 3-phosphate + CO2 + H2O  (cytosol)
   Genes: 868155.3.1445_9_6.peg

8. tryptophan synthase (indoleglycerol phosphate), EC 4.2.1.20
   C-(3-Indolyl)-glycerol 3-phosphate + L-serine → Glyceraldehyde 3-phosphate + H2O + L-tryptophan  (cytosol)
   Genes: 868155.3.1443_10.peg or 868155.3.1444_11.peg

9. (1S,2R)-1-C-(indol-3-yl)glycerol 3-phosphate, EC 4.2.1.20
   C-(3-Indolyl)-glycerol 3-phosphate ⇌ Glyceraldehyde 3-phosphate + Indole  (cytosol)
   Genes: (ECDEC5A_RS17290 and ECDEC5A_RS17295) or ECDEC5A_RS22095

10. tryptophan synthase (indole), EC 4.2.1.122, 4.2.1.20
   Indole + L-serine → H2O + L-tryptophan  (cytosol)
   Genes: (ECDEC5A_RS17290 and ECDEC5A_RS17295) or ECDEC5A_RS22095

11. L-Tryptophan Decarboxy-Lyase, EC 4.1.1.28
   H+ + L-tryptophan → CO2 + Tryptamine  (cytosol)
   Genes: WP_001005582.1 or ECDEC5A_RS02990

12. Tryptophan 2-monooxygenase, EC 1.13.12.3
   O2 + L-tryptophan → CO2 + H2O + Indole-3-acetamide  (cytosol)

13. Tryptophanase (L-tryptophan) irreversible
   H2O + L-tryptophan → Indole + Ammonium + Pyruvate  (cytosol)

14. anthranilate synthase 2, EC 4.1.3.27
   chorismate + Ammonium → anthranilate + H2O + H+ + Pyruvate  (cytosol)
   Genes: (ECDEC5A_RS17275 and ECDEC5A_RS17280) or (WP_000052201.1 or ECDEC5A_RS22280)

15. 5-(2-Formylethyl)-4,6-dihydroxypicolinate: NADP+ Oxidoreductase
   5-(beta-Formylethyl)-4,6-dihydroxypicolinate + H2O + NADP+ ⇌ 5-(beta-Carboxyethyl)-4,6-dihydroxypicolinate + 2 H+ + NADPH  (cytosol)
   Genes: ECDEC5A_RS05630 or WP_000799956.1

16. 5-(2-Formylethyl)-4,6-dihydroxypicolinate: NAD+ Oxidoreductase
   5-(beta-Formylethyl)-4,6-dihydroxypicolinate + H2O + NAD+ ⇌ 5-(beta-Carboxyethyl)-4,6-dihydroxypicolinate + 2 H+ + NADH  (cytosol)
   Genes: WP_000799956.1 or ECDEC5A_RS05630

17. Catalase, EC 1.11.1.6
   2 3-hydroxyanthranilate + 4 O2 → Cinnavalininate + 2 Hydrogen peroxide + 4 H+ + 2 superoxide  (cytosol)
   Genes: ECDEC5A_RS14855 or ECDEC5A_RS03055

18. Picolinic Acid Decarboxylase, EC 4.1.1.45
   cis,cis-2-amino-3-(3-oxoprop-1-enyl)but-2-enedioate + H+ → 2-aminomuconate 6-semialdehyde(1-) + CO2  (cytosol)
   Genes: WP_001418253.1

Genes: WP_001005582.1, ECDEC5A_RS02990, ECDEC5A_RS11085, ECDEC5A_RS03580, WP_000438736.1, WP_000531971.1, ECDEC5A_RS08870, WP_000656027.1, 868155.3.1446_2_5.peg, 868155.3.1447_1.peg, ECDEC5A_RS17275, ECDEC5A_RS17280, WP_000052201.1, ECDEC5A_RS22280, ECDEC5A_RS05630, WP_000799956.1, ECDEC5A_RS14855, ECDEC5A_RS03055, 868155.3.1445_9_6.peg, WP_001418253.1, 868155.3.1443_10.peg, 868155.3.1444_11.peg, ECDEC5A_RS17290, ECDEC5A_RS17295, ECDEC5A_RS22095